blankName (saracardoso/Metabolic_Models): Beta oxidation of unsaturated fatty acids (n-7) (peroxisomal)
Organism: Homo sapiens
8 reactions and 9 genes.

1. MAR03356, EC 1.3.3.6
   (13Z)-eicosenoyl-CoA + O2 -> H2O2 + trans,cis-2,13-eicosadienoyl-CoA  (peroxisome)
   Genes: ACOX3 or ACOX1

2. MAR03357, EC 4.2.1.17
   H2O + trans,cis-2,13-eicosadienoyl-CoA -> 3(S)-hydroxy-13-cis-eicosenoyl-CoA  (peroxisome)
   Genes: HADHA and EHHADH and ECI1 and ECI2

3. MAR03358, EC 1.1.1.35, 1.1.1.211
   3(S)-hydroxy-13-cis-eicosenoyl-CoA + NAD+ -> 3-oxo-13-cis-eicosenoyl-CoA + H+ + NADH  (peroxisome)
   Genes: ACAA1 and EHHADH and HSD17B4

4. MAR03359, EC 2.3.1.16
   3-oxo-13-cis-eicosenoyl-CoA + CoA -> acetyl-CoA + cis-vaccenoyl-CoA  (peroxisome)
   Genes: ACAA1 and MYO5B

5. MAR03360, EC 1.3.3.6
   cis-vaccenoyl-CoA + O2 -> H2O2 + trans,cis-octadeca-2,11-dienoyl-CoA  (peroxisome)
   Genes: ACOX3 or ACOX1

6. MAR03361, EC 4.2.1.17
   H2O + trans,cis-octadeca-2,11-dienoyl-CoA -> (S)-3-hydroxy-11-cis-octadecenoyl-CoA  (peroxisome)
   Genes: HADHA and EHHADH and ECI1 and ECI2

7. MAR03362, EC 1.1.1.35, 1.1.1.211
   (S)-3-hydroxy-11-cis-octadecenoyl-CoA + NAD+ -> 3-oxo-11-cis-octadecenoyl-CoA + H+ + NADH  (peroxisome)
   Genes: ACAA1 and EHHADH and HSD17B4

8. MAR03363, EC 2.3.1.16
   3-oxo-11-cis-octadecenoyl-CoA + CoA -> acetyl-CoA + palmitoleoyl-CoA  (peroxisome)
   Genes: ACAA1 and MYO5B